Arginine and proline metabolism in Polynucleobacter necessarius subsp. asymbioticus (strain DSM 18221 / CIP 109841 / QLW-P1DMWA-1)
Subsystem of Path2Models BMID000000140224, a genome-scale metabolic model of Polynucleobacter necessarius subsp. asymbioticus (strain DSM 18221 / CIP 109841 / QLW-P1DMWA-1). It holds 25 reactions and 18 genes.
The model assigns no subsystems; reactions are grouped by the KEGG pathway of their KEGG reaction, so a group may be only a fragment of its pathway. Arrows are two-way because the pipeline did not curate directions.

1. Urea amidohydrolase (MNXR5297_i), EC 3.5.1.5
   2 H(+) + urea + H2O ⇌ CO(2) + 2 NH4(+)  (intracellular)
   Genes: ureC [Pnuc_1193] or PNUC_RS06275 [Pnuc_1194] or PNUC_RS06285 [Pnuc_1196]
   KEGG R00131

2. L-arginine carboxy-lyase (agmatine-forming) (MNXR778_i), EC 4.1.1.19
   H(+) + L-argininium(1+) ⇌ CO(2) + agmatinium(2+)  (intracellular)
   Genes: PNUC_RS03395 [Pnuc_0651]
   KEGG R00566

3. L-Glutamate:ammonia ligase (ADP-forming) (MNXR32767_i), EC 6.3.1.2
   H(+) + L-glutamine zwitterion + ADP + phosphate ⇌ NH4(+) + ATP + L-glutamate  (intracellular)
   Genes: glnA [Pnuc_1255]
   KEGG R00253

4. acetyl-CoA:L-glutamate N-acetyltransferase (MNXR30582_i), EC 2.1.4.1, 2.3.1.1
   H(+) + CoA + N-acetyl-L-glutamate(2-) ⇌ acetyl-CoA(4-) + L-glutamate  (intracellular)
   Genes: argJ [Pnuc_0179] or argA [Pnuc_1262]
   KEGG R00259

5. acetyl-CoA:putrescine N-acetyltransferase (MNXR4515_i), EC 2.3.1.57
   H(+) + N-acetylputrescinium + CoA ⇌ putrescine + acetyl-CoA(4-)  (intracellular)
   Genes: speG [Pnuc_1664]
   KEGG R01154

6. N-Acetylputrescine acetylhydrolase (MNXR6538_i), EC 3.5.1.62
   putrescine + acetate ⇌ N-acetylputrescinium + H2O  (intracellular)
   Genes: speG [Pnuc_1664]
   KEGG R01156

7. N2-Acetyl-L-ornithine:2-oxoglutarate aminotransferase (MNXR30610_i), EC 2.6.1.11
   2-oxoglutarate + N(2)-acetyl-L-ornithine zwitterion ⇌ 2-acetamido-5-oxopentanoate + L-glutamate  (intracellular)
   Genes: PNUC_RS08970 [Pnuc_1725]
   KEGG R02283

8. N-acetyl-L-glutamate-5-semialdehyde:NADP+ 5-oxidoreductase (phosphrylating) (MNXR571_i), EC 1.2.1.38
   H(+) + N-acetyl-L-gamma-glutamyl phosphate(3-) + NADPH ⇌ 2-acetamido-5-oxopentanoate + NADP(+) + phosphate  (intracellular)
   Genes: argC [Pnuc_1884]
   KEGG R03443

9. L-Proline:NADP+ 5-oxidoreductase (MNXR55820_i), EC 1.5.1.2
   2 H(+) + (S)-1-pyrroline-5-carboxylate + NADPH ⇌ L-proline + NADP(+)  (intracellular)
   Genes: proC [Pnuc_1785]
   KEGG R01251

10. trans-4-Hydroxy-L-proline:NADP+ 5-oxidoreductase (MNXR3012_i), EC 1.5.1.12, 1.5.1.2
   H(+) + H(+) + NADPH + 1-pyrroline-3-hydroxy-5-carboxylate ⇌ NADP(+) + trans-4-hydroxy-L-proline zwitterion  (intracellular)
   Genes: proC [Pnuc_1785]
   KEGG R03293

11. trans-4-Hydroxy-L-proline:NAD+ 5-oxidoreductase (MNXR3011_i), EC 1.5.1.12, 1.5.1.2
   H(+) + H(+) + NADH(2-) + 1-pyrroline-3-hydroxy-5-carboxylate ⇌ NAD(+) + trans-4-hydroxy-L-proline zwitterion  (intracellular)
   Genes: proC [Pnuc_1785]
   KEGG R03291

12. trans-4-Hydroxy-L-proline:(acceptor) oxidoreductase (MNXR59472_i), EC 1.5.-.-, 1.5.1.12, 1.5.99.8
   H(+) + FADH2 + 1-pyrroline-3-hydroxy-5-carboxylate ⇌ trans-4-hydroxy-L-proline zwitterion + FAD  (intracellular)
   Genes: proC [Pnuc_1785]
   KEGG R03295

13. L-Proline:NAD+ 5-oxidoreductase (MNXR4062_i), EC 1.5.1.2, 1.5.99.8
   H(+) + H(+) + NADH(2-) + (S)-1-pyrroline-5-carboxylate ⇌ L-proline + NAD(+)  (intracellular)
   Genes: proC [Pnuc_1785]
   KEGG R01248

14. L-glutamate:NAD+ oxidoreductase (deaminating) (MNXR32818_i), EC 1.4.1.2, 1.4.1.3, 1.4.1.4
   H2O + NAD(+) + L-glutamate ⇌ H(+) + NADH(2-) + NH4(+) + 2-oxoglutarate  (intracellular)
   Genes: PNUC_RS00530 [Pnuc_0095]
   KEGG R00243

15. L-Glutamate:NADP+ oxidoreductase (deaminating) (MNXR33333_i), EC 1.4.1.13, 1.4.1.2, 1.4.1.3, 1.4.1.4
   H2O + NADP(+) + L-glutamate ⇌ H(+) + NH4(+) + 2-oxoglutarate + NADPH  (intracellular)
   Genes: PNUC_RS00530 [Pnuc_0095]
   KEGG R00248

16. 4-Guanidinobutanamide amidohydrolase (MNXR55041_i), EC 3.5.1.4
   H2O + 4-guanidiniumylbutanamide(1+) ⇌ 4-guanidinobutanoic acid zwitterion + NH4(+)  (intracellular)
   Genes: PNUC_RS06225 [Pnuc_1184]
   KEGG R03180

17. L-Glutamine amidohydrolase (MNXR32746_i), EC 1.4.1.13, 1.4.7.1, 3.5.1.2, 3.5.1.38, 4.3.3.6, 6.3.5.4, 6.3.5.5
   H2O + L-glutamine zwitterion ⇌ NH4(+) + L-glutamate  (intracellular)
   Genes: glnA [Pnuc_1255]
   KEGG R00256

18. N2-Acetyl-L-ornithine:L-glutamate N-acetyltransferase (MNXR33559_i), EC 2.3.1.35
   L-ornithinium(1+) + N-acetyl-L-glutamate(2-) ⇌ N(2)-acetyl-L-ornithine zwitterion + L-glutamate  (intracellular)
   Genes: argJ [Pnuc_0179]
   KEGG R02282

19. N2-Acetyl-L-ornithine amidohydrolase (MNXR437_i), EC 3.5.1.14, 3.5.1.16
   H2O + N(2)-acetyl-L-ornithine zwitterion ⇌ L-ornithinium(1+) + acetate  (intracellular)
   Genes: argJ [Pnuc_0179]
   KEGG R00669

20. ATP:L-glutamate 5-phosphotransferase (MNXR32778_i), EC 2.7.2.11
   ATP + L-glutamate ⇌ L-gamma-glutamyl phosphate(2-) + ADP  (intracellular)
   Genes: proB [Pnuc_0197]
   KEGG R00239

21. L-glutamate-5-semialdehyde:NADP+ 5-oxidoreductase (phosphorylating) (MNXR2454_i), EC 1.2.1.41
   H(+) + L-gamma-glutamyl phosphate(2-) + NADPH ⇌ L-glutamic 5-semialdehyde zwitterion + NADP(+) + phosphate  (intracellular)
   Genes: PNUC_RS01250 [Pnuc_0235]
   KEGG R03313

22. L-proline:(acceptor) oxidoreductase (MNXR56693_i), EC 1.5.99.8
   H(+) + AH2 + (S)-1-pyrroline-5-carboxylate ⇌ L-proline + an oxidized electron acceptor  (intracellular)
   Genes: proC [Pnuc_1785]
   KEGG R01253

23. 2-(Nomega-L-arginino)succinate arginine-lyase (fumarate-forming) (MNXR782_i), EC 4.3.2.1
   L-argininium(1+) + fumarate(2-) ⇌ (N(omega)-L-arginino)succinate(1-)  (intracellular)
   Genes: argH [Pnuc_0655]
   KEGG R01086

24. L-Citrulline:L-aspartate ligase (AMP-forming) (MNXR783_i), EC 6.3.4.5
   H(+) + diphosphate(3-) + AMP + (N(omega)-L-arginino)succinate(1-) ⇌ L-citrulline zwitterion + ATP + L-aspartate(1-)  (intracellular)
   Genes: PNUC_RS09110 [Pnuc_1753]
   KEGG R01954

25. ATP:N-acetyl-L-glutamate 5-phosphotransferase (MNXR382_i), EC 2.7.2.8
   ATP + N-acetyl-L-glutamate(2-) ⇌ N-acetyl-L-gamma-glutamyl phosphate(3-) + ADP  (intracellular)
   Genes: argB [Pnuc_2013]
   KEGG R02649